Vitamin B12 Metabolism in Klebsiella pneumoniae strain iKP_SF1197
Subsystem of iYL1228 strain model iKP_SF1197, a genome-scale metabolic model of Klebsiella pneumoniae strain iKP_SF1197. It holds 14 reactions and 13 genes.

- Reduced FMN + H2O + O2 -> 5,6-Dimethylbenzimidazole + 1,2-Dioxopropanoic acid + D-Erythrose 4-phosphate + Urea CH4N2O in the cytosol. Cobalamin biosynthesis, no gene assigned.
- Co2+ + Dihydrosirohydrochlorin -> Cobalt-precorrin-2 + 3 H+ in the cytosol. Sirohydrochlorin cobaltochelatase (EC 4.99.1.3), encoded by KPSF_03046.
- S-Adenosyl-L-methionine + Cobalt-precorrin-2 -> S-Adenosyl-L-homocysteine + Cobalt-precorrin 3 + H+ in the cytosol. Precorrin-2 C20-methyltransferase (EC 2.1.1.151), encoded by KPSF_03047.
- S-Adenosyl-L-methionine + Cobalt-precorrin 3 -> S-Adenosyl-L-homocysteine + Cobalt-precorrin 4 in the cytosol. Precorrin-3B C17-methyltransferase (EC 2.1.1.131), encoded by KPSF_03044.
- S-Adenosyl-L-methionine + Cobalt-precorrin 4 -> S-Adenosyl-L-homocysteine + Cobalt-precorrin 5 + H+ in the cytosol. Precorrin-4 C11-methyltransferase (EC 2.1.1.133), encoded by KPSF_03042.
- S-Adenosyl-L-methionine + Cobalt-precorrin 5 + H2O -> Acetaldehyde + S-Adenosyl-L-homocysteine + Cobalt-precorrin 6 + H+ in the cytosol. Precorrin-5 C1-methyltransferase (EC 2.1.1.-), encoded by KPSF_03043 and KPSF_03039.
- Cobalt-precorrin 6 + H+ + NADPH -> Cobalt-dihydro-precorrin 6 + NADP+ in the cytosol. Precorrin-6A reductase (EC 1.3.1.54), encoded by KPSF_03045.
- 2 S-Adenosyl-L-methionine + Cobalt-dihydro-precorrin 6 -> 2 S-Adenosyl-L-homocysteine + CO2 + Cobalt-precorrin 8 + H+ in the cytosol. Precorrin-6Y C5,15-methyltransferase (decarboxylating) (EC 2.1.1.132), encoded by KPSF_03040 and KPSF_03041.
- Cobalt-precorrin 8 <-> Cobyrinate in the cytosol. Precorrin-8X methylmutase (EC 5.4.99.60), encoded by KPSF_03038.
- 2 ATP C10H12N5O13P3 + Cobyrinate + 2 L-Glutamine + H2O -> 2 ADP C10H12N5O10P2 + Cob(II)yrinate a,c diamide + 2 L-Glutamate + H+ + Diphosphate in the cytosol. Cob(II)yrinate a,c-diamide synthase (glutamine-hydrolysing), no gene assigned.
- 2 Cob(II)yrinate a,c diamide + Reduced FMN -> 2 Cob(I)yrinate a,c diamide + FMN C17H19N4O9P + 2 H+ in the cytosol. Cob(II)yrinic acid a,c-diamide reductase (fmn-dependent) (EC 1.16.8.1), no gene assigned.
- ATP C10H12N5O13P3 + Cob(I)yrinate a,c diamide + H+ -> Adenosyl cobyrinate diamide + Inorganic triphosphate in the cytosol. Cob(I)yrinic acid a,c-diamide adenosyltransferase (EC 2.5.1.17), encoded by KPSF_02458.
- Adenosyl cobyrinate diamide + 4 ATP C10H12N5O13P3 + 4 L-Glutamine + 4 H2O -> Adenosyl-cobyric acid + 4 ADP C10H12N5O10P2 + 4 L-Glutamate + 4 H+ + 4 Phosphate in the cytosol. Adenosylcobyric acid synthase (glutamine-hydrolysing) (EC 6.3.5.10), encoded by KPSF_03052.
- Adenosyl-cobyric acid + 1-Aminopropan-2-ol + ATP C10H12N5O13P3 -> Adenosyl cobinamide + ADP C10H12N5O10P2 + H+ + Phosphate in the cytosol. Adenosylcobinamide-phosphate synthase (EC 6.3.1.10), encoded by KPSF_03037.

Genes: KPSF_03037, KPSF_03052, KPSF_03047, KPSF_03044, KPSF_03042, KPSF_03043, KPSF_03039, KPSF_03040, KPSF_03041, KPSF_03045, KPSF_03038, KPSF_02458, KPSF_03046